A KEGG organism pathway
Organism: Marinobacter nauticus VT8 (Prokaryotes > Bacteria > other Gammaproteobacteria > Marinobacter)
Genes are placed on KEGG's reference pathway by orthology. The organism may not use every step.

Interactions and regulation (reference wiring, genes placed by orthology):
Maqu_3482 [ompF] activates beta-Lactam antibiotics.
beta-Lactam antibiotics inhibits Maqu_0825 [mrcA], Maqu_2413 [mrdA], Maqu_2458 [ftsI] and the complex of Maqu_0305 [acrB] group (Maqu_0305 [acrB], Maqu_0582 [acrB], Maqu_2139 [acrB], Maqu_3455 [acrB], Maqu_3494 [acrB], Maqu_3496 [acrB], Maqu_3888 [acrB]) + Maqu_0581 [acrA] group (Maqu_0581 [acrA], Maqu_2140 [acrA], Maqu_3456 [acrA], Maqu_3493 [acrA], Maqu_3495 [acrA], Maqu_3889 [acrA]) + Maqu_0802 [tolC]/Maqu_0583 [oprM]/Maqu_1341 [oprM].
beta-Lactam antibiotics indirectly activates Maqu_2584 [ampG].
Maqu_3457 [nalD] represses expression of Maqu_0581 [acrA] group, Maqu_0305 [acrB] group and Maqu_0583 [oprM]/Maqu_1341 [oprM].
Maqu_1080 [penP] inhibits beta-Lactam antibiotics.

Genes:
Maqu_3482: porin, Gram-negative type [K09476]
Maqu_2584: major facilitator superfamily MFS_1 [K08218]
Maqu_1080: Beta-lactamase [K17836; EC 3.5.2.6]
Maqu_3457: transcriptional regulator, TetR family [K18135]
Maqu_0581: efflux transporter, RND family, MFP subunit [K03585]
Maqu_2140: efflux transporter, RND family, MFP subunit [K03585]
Maqu_3456: efflux transporter, RND family, MFP subunit [K03585]
Maqu_3493: efflux transporter, RND family, MFP subunit [K03585]
Maqu_3495: efflux transporter, RND family, MFP subunit [K03585]
Maqu_3889: efflux transporter, RND family, MFP subunit [K03585]
Maqu_0305: acriflavin resistance protein [K18138]
Maqu_0582: transporter, hydrophobe/amphiphile efflux-1 (HAE1) family [K18138]
Maqu_2139: transporter, hydrophobe/amphiphile efflux-1 (HAE1) family [K18138]
Maqu_3455: transporter, hydrophobe/amphiphile efflux-1 (HAE1) family [K18138]
Maqu_3494: transporter, hydrophobe/amphiphile efflux-1 (HAE1) family [K18138]
Maqu_3496: acriflavin resistance protein [K18138]
Maqu_3888: acriflavin resistance protein [K18138]
Maqu_0583: RND efflux system, outer membrane lipoprotein, NodT family [K18139]
Maqu_1341: RND efflux system, outer membrane lipoprotein, NodT family [K18139]
Maqu_0802: type I secretion outer membrane protein, TolC family [K12340]
Maqu_0825: penicillin-binding protein, 1A family [K05366; EC 2.4.99.28, 3.4.16.4]
Maqu_2413: peptidoglycan glycosyltransferase [K05515; EC 3.4.16.4]
Maqu_2458: peptidoglycan synthetase FtsI [K03587; EC 3.4.16.4]

This pathway is beta-Lactam resistance - Marinobacter nauticus VT8.
KEGG pathway maq01501
Class: Human Diseases > Drug resistance: antimicrobial
